trans, trans-farnesyl diphosphate biosynthesis in Limosilactobacillus vaginalis DSM 5837 = ATCC 49540
Subsystem of Generated by homology with MetaCyc database (JunGeng/Microbiota-D3), a genome-scale metabolic model of Limosilactobacillus vaginalis DSM 5837 = ATCC 49540. It holds 3 reactions and 2 genes.

- isopentenyl diphosphate <-> dimethylallyl diphosphate in the system. isopentenyl-diphosphate Delta-isomerase;isopentenyl-diphosphate delta-isomerase;isopentenyl diphosphate isomerase;isopentenyl pyrophosphate isomerase;IPP isomerase (EC 5.3.3.2), encoded by fni [WP_040531112.1]. Rhea 23287; KEGG R01123.
- dimethylallyl diphosphate + isopentenyl diphosphate -> geranyl diphosphate + diphosphate in the system. geranyl pyrophosphate synthase;dimethylallyltransferase;geranylpyrophosphate synthase;geranyl diphosphate synthase;dimethylallyltranstransferase (EC 2.5.1.1), encoded by WP_003717330.1. Rhea 22408; KEGG R01658.
- isopentenyl diphosphate + geranyl diphosphate -> (2E,6E)-farnesyl diphosphate + diphosphate in the system. farnesyl diphosphate synthase;omega,E,E-farnesyl diphosphate synthase;farnesyl pyrophosphate synthase (EC 2.5.1.10), encoded by WP_003717330.1. Rhea 19361; KEGG R02003.